38289.55 (emmamglass/PATHGENN): One carbon pool by folate
Organism: Corynebacterium jeikeium
14 reactions and 12 genes.
The model file names no subsystems; reactions are grouped by the subsystem or pathway that their identifiers have in BiGG, VMH, KEGG or MetaCyc, so a group may be only a fragment of its pathway.
Identifiers like coa:DR71_597 are KEGG genes, often of other species, which seem to stand in for this genome's matching genes.

1. 5-Formyltetrahydrofolate Cyclo-Ligase (rxn32228_c), EC 6.3.3.2
   5-Formyltetrahydrofolate + ATP → 5-10-Methenyltetrahydrofolate + ADP + Phosphate  (cytosol)
   Genes: coa:DR71_597

2. N2-Formyl-N1-(5-phospho-D-ribosyl)glycinamide formyltransferase (rxn35343_c), EC 2.1.2.2
   N-Formyl-GAR + 2 H+ + Tetrahydrofolate ⇌ H2O + 5-10-Methenyltetrahydrofolate + GAR  (cytosol)
   Genes: coa:DR71_856 or coa:DR71_1558

3. Methenyltetrahydrofolate Cyclohydrolase (rxn35246_c), EC 3.5.4.9
   H+ + 10-Formyltetrahydrofolate ⇌ H2O + 5-10-Methenyltetrahydrofolate  (cytosol)
   Genes: coa:DR71_1526

4. Methylenetetrahydrofolate Dehydrogenase (Nadp+) (rxn32777_c), EC 1.5.1.5
   NADPH + 5-10-Methenyltetrahydrofolate ⇌ NADP + 5-10-Methylenetetrahydrofolate  (cytosol)
   Genes: coa:DR71_1526

5. 5-Methyltetrahydrofolate:Nad+ Oxidoreductase (rxn35346_c), EC 1.5.1.20
   NADH + H+ + 5-10-Methylenetetrahydrofolate ⇌ NAD + 5-Methyltetrahydrofolate  (cytosol)
   Genes: coa:DR71_304 or bbar:RHAL1_02630

6. 5,10-methylenetetrahydrofolate reductase (FADH)-(NADP) (rxn31870_c), EC 1.5.1.20
   NADPH + H+ + 5-10-Methylenetetrahydrofolate ⇌ NADP + 5-Methyltetrahydrofolate  (cytosol)
   Genes: coa:DR71_304 or bbar:RHAL1_02630

7. RXN-6321 (rxn24149_c), EC 2.1.2.10
   H+ + 5-Formyltetrahydrofolate → H2O + 5-10-Methenyltetrahydrofolate  (cytosol)
   Genes: naj:B1756_10535 or coa:DR71_633

8. 10-Formyltetrahydrofolate:L-methionyl-tRNA N-formyltransferase (rxn30128_c), EC 2.1.2.9
   L-Methionyl-tRNA + 10-Formyltetrahydrofolate ⇌ N-Formylmethionyl-tRNA + H+ + Tetrahydrofolate  (cytosol)
   Genes: thef:E1B22_08265 or coa:DR71_2179 or esi:Exig_1926

9. 5,6,7,8-Tetrahydrofolate:Nadp+ Oxidoreductase (rxn12649_c), EC 1.5.1.3
   Folate + 2 NADPH + 2 H+ ⇌ Tetrahydrofolate + 2 NADP  (cytosol)
   Genes: coa:DR71_1548

10. 5,6,7,8-tetrahydrofolate:NADP+ oxidoreductase (rxn30104_c), EC 1.5.1.3
   NADP + Tetrahydrofolate ⇌ NADPH + H+ + Dihydrofolate  (cytosol)
   Genes: coa:DR71_1548

11. Dihydrofolate:NAD+ oxidoreductase (rxn01601_c), EC 1.5.1.3
   Dihydrofolate + NAD ⇌ NADH + H+ + Folate  (cytosol)
   Genes: coa:DR71_1548

12. 5,6,7,8-Tetrahydrofolate:NAD+ oxidoreductase (rxn14120_c), EC 1.5.1.3
   2 NAD + Tetrahydrofolate ⇌ 2 NADH + 2 H+ + Folate  (cytosol)
   Genes: coa:DR71_1548

13. Dihydrofolate:NADP+ oxidoreductase (rxn01602_c), EC 1.5.1.3
   NADP + Dihydrofolate ⇌ NADPH + H+ + Folate  (cytosol)
   Genes: coa:DR71_1548

14. 5,6,7,8-Tetrahydrofolate:NAD+ oxidoreductase (rxn32434_c), EC 1.5.1.3
   NADH + H+ + Dihydrofolate ⇌ NAD + Tetrahydrofolate  (cytosol)
   Genes: coa:DR71_1548

Genes: coa:DR71_1548, coa:DR71_597, coa:DR71_856, coa:DR71_1558, naj:B1756_10535, coa:DR71_633, coa:DR71_1526, coa:DR71_304, bbar:RHAL1_02630, thef:E1B22_08265, coa:DR71_2179, esi:Exig_1926